# O-Antigen nucleotide sugar biosynthesis - Rhodococcus sp. WB9
KEGG pathway rhwb00541
Organism: Rhodococcus sp. WB9 (Prokaryotes > Bacteria > Actinomycetota > Rhodococcus)
Derived from the reference map by orthology, which does not show that the pathway is active here.
Class: Metabolism > Glycan biosynthesis and metabolism

dTDP-L-Rha biosynthesis, Glc-1P => dTDP-L-Rha (module M00793, complete in this genome):
Step 1: D-Glucose 1-phosphate => dTDP-glucose. dTTP + D-Glucose 1-phosphate <=> Diphosphate + dTDP-glucose (R02328, EC 2.7.7.24). Catalysed by glucose-1-phosphate thymidylyltransferase: rfbA (FND50_02720).
Step 2: dTDP-glucose => dTDP-4-oxo-6-deoxy-D-glucose. dTDP-glucose <=> dTDP-4-oxo-6-deoxy-D-glucose + H2O (R06513, EC 4.2.1.46). Catalysed by dTDP-glucose 4,6-dehydratase: rfbB (FND50_02725).
Step 3: dTDP-4-oxo-6-deoxy-D-glucose <=> dTDP-4-dehydro-beta-L-rhamnose (R06514, EC 5.1.3.13). Catalysed by dTDP-4-dehydrorhamnose 3,5-epimerase: FND50_02715, FND50_11020.
Step 4: dTDP-4-dehydro-beta-L-rhamnose => dTDP-L-rhamnose. dTDP-L-rhamnose + NADP+ <=> dTDP-4-dehydro-beta-L-rhamnose + NADPH + H+ (R02777, EC 1.1.1.133). Catalysed by dTDP-4-dehydrorhamnose reductase: rfbD (FND50_14070).

Further reactions:
* UDP-glucose => UDP-glucuronate. UDP-glucose + H2O + 2 NAD+ <=> UDP-glucuronate + 2 NADH + 2 H+ (R00286, EC 1.1.1.22). Catalysed by UDPglucose 6-dehydrogenase: FND50_09580.
* Sedoheptulose 7-phosphate <=> D-glycero-beta-D-manno-Heptose 7-phosphate (R05645, EC 5.3.1.28). Catalysed by D-sedoheptulose 7-phosphate isomerase: FND50_05935.
* D-Glucose 1-phosphate <=> CDP-glucose. CTP + D-Glucose 1-phosphate <=> Diphosphate + CDP-glucose (R00956, EC 2.7.7.33). Catalysed by glucose-1-phosphate cytidylyltransferase: FND50_11035.
* CDP-4-dehydro-6-deoxy-D-glucose => CDP-4-dehydro-3,6-dideoxy-D-glucose. CDP-4-dehydro-3,6-dideoxy-D-glucose + NAD+ + H2O <=> CDP-4-dehydro-6-deoxy-D-glucose + NADH + H+ (R03391, EC 1.17.1.1). Catalysed by CDP-4-dehydro-6-deoxyglucose reductase, E3: FND50_33170.
* CDP-4-dehydro-6-deoxy-D-glucose => CDP-4-dehydro-3,6-dideoxy-D-glucose. CDP-4-dehydro-3,6-dideoxy-D-glucose + NADP+ + H2O <=> CDP-4-dehydro-6-deoxy-D-glucose + NADPH + H+ (R03392, EC 1.17.1.1). Catalysed by CDP-4-dehydro-6-deoxyglucose reductase, E3: FND50_33170.
* Sedoheptulose 7-phosphate <=> D-glycero-alpha-D-manno-Heptose 7-phosphate (R09769, EC 5.3.1.28). Catalysed by D-sedoheptulose 7-phosphate isomerase: FND50_05935.
* D-Mannose 1-phosphate <=> GDP-mannose. GTP + D-Mannose 1-phosphate <=> Diphosphate + GDP-mannose (R00885, EC 2.7.7.13). Catalysed by mannose-1-phosphate guanylyltransferase: FND50_14080.
* D-Glucose 1-phosphate <=> UDP-glucose. UTP + D-Glucose 1-phosphate <=> Diphosphate + UDP-glucose (R00289, EC 2.7.7.9). Catalysed by UTP--glucose-1-phosphate uridylyltransferase: FND50_10505.
* N-Acetyl-alpha-D-glucosamine 1-phosphate => UDP-N-acetyl-alpha-D-glucosamine. UTP + N-Acetyl-alpha-D-glucosamine 1-phosphate <=> Diphosphate + UDP-N-acetyl-alpha-D-glucosamine (R00416, EC 2.7.7.23). Catalysed by bifunctional UDP-N-acetylglucosamine pyrophosphorylase / glucosamine-1-phosphate N-acetyltransferase: glmU (FND50_10925).

Modules complete in this genome:
* dTDP-L-Rha biosynthesis, Glc-1P => dTDP-L-Rha (M00793)
